One subsystem of AGORA2 Bacillus mycoides AH621, a genome-scale metabolic model of Bacillus mycoides AH621, version 2.01: 18 reactions and 21 genes.

1. 1-deoxy-D-xylulose 5-phosphate synthase, EC 4.1.3.37
   Glyceraldehyde 3-phosphate + H+ + Pyruvate => CO2 + 1-deoxy-D-xylulose 5-phosphate  (cytosol)
   Genes: 526972.3.4990.peg

2. 1-deoxy-D-xylulose reductoisomerase, reversible, EC 1.1.1.267
   1-deoxy-D-xylulose 5-phosphate + H+ + NADPH <=> 2-C-methyl-D-erythritol 4-phosphate + NADP+  (cytosol)
   Genes: (BCERE0007_RS15170 or BCERE0007_RS17145) or (WP_002014547.1 or WP_002014005.1)

3. 2-C-methyl-D-erythritol 4-phosphate cytidylyltransferase, EC 2.7.7.60
   2-C-methyl-D-erythritol 4-phosphate + CTP + H+ => 4-(cytidine 5-diphospho)-2-C-methyl-D-erythritol + Diphosphate  (cytosol)
   Genes: WP_002009811.1 or BCERE0007_RS00675

4. 4-(cytidine 5-diphospho)-2-C-methyl-D-erythritol kinase, EC 2.7.1.148
   4-(cytidine 5-diphospho)-2-C-methyl-D-erythritol + ATP => 2-phospho-4-(cytidine 5-diphospho)-2-C-methyl-D-erythritol + ADP + H+  (cytosol)
   Genes: BCERE0007_RS00175

5. 2-C-methyl-D-erythritol 2,4-cyclodiphosphate synthase, EC 4.6.1.12
   2-phospho-4-(cytidine 5-diphospho)-2-C-methyl-D-erythritol => 2-C-methyl-D-erythritol 2,4-cyclodiphosphate + CMP  (cytosol)
   Genes: BCERE0007_RS00670 or WP_000488386.1

6. 2C-methyl-D-erythritol 2,4 cyclodiphosphate dehydratase, EC 1.17.7.1
   2-C-methyl-D-erythritol 2,4-cyclodiphosphate + NADH => 1-hydroxy-2-methyl-2-(E)-butenyl 4-diphosphate + H2O + NAD+  (cytosol)
   Genes: BCERE0007_RS19700

7. 1-hydroxy-2-methyl-2-(E)-butenyl 4-diphosphate reductase (dmpp), EC 1.17.1.2
   1-hydroxy-2-methyl-2-(E)-butenyl 4-diphosphate + H+ + NADH => Dimethylallyl diphosphate + H2O + NAD+  (cytosol)
   Genes: WP_002015175.1 or BCERE0007_RS19745

8. 4-hydroxy-3-methylbut-2-enyl diphosphate reductase (NADP), reversible, EC 1.17.1.2
   1-hydroxy-2-methyl-2-(E)-butenyl 4-diphosphate + H+ + NADPH <=> Dimethylallyl diphosphate + H2O + NADP+  (cytosol)
   Genes: BCERE0007_RS19745 or WP_002015175.1

9. dimethylallyl-diphosphate:leachianone-G 2-dimethylallyltransferase
   Dimethylallyl diphosphate + Leachianone G <=> Diphosphate + Sophoraflavanone G  (cytosol)
   Genes: BCERE0007_RS17695

10. dimethylallyl-diphosphate:naringenin 8-dimethylallyltransferase
   Dimethylallyl diphosphate + Naringenin <=> Flavaprenin + Diphosphate  (cytosol)
   Genes: BCERE0007_RS13780 or BCERE0007_RS22515 or WP_002013623.1

11. 1-hydroxy-2-methyl-2-(E)-butenyl 4-diphosphate reductase (ipdp), EC 1.17.1.2
   1-hydroxy-2-methyl-2-(E)-butenyl 4-diphosphate + H+ + NADH => H2O + Isopentenyl diphosphate + NAD+  (cytosol)
   Genes: WP_002015175.1 or BCERE0007_RS19745

12. geranylgeranyltranstransferase, EC 2.5.1.81
   2-trans,6-trans,10-trans-geranylgeranyl diphosphate(3-) + Isopentenyl diphosphate => all-trans-Pentaprenyl diphosphate + Diphosphate  (cytosol)
   Genes: (BCERE0007_RS07230 or WP_002011823.1) or BCERE0007_RS07220

13. trans-pentaprenyltranstransferase, EC 2.5.1.90
   Isopentenyl diphosphate + all-trans-Pentaprenyl diphosphate => all-trans-Hexaprenyl diphosphate + Diphosphate  (cytosol)
   Genes: (BCERE0007_RS07230 or WP_002011823.1) or BCERE0007_RS07220

14. trans-hexaprenyltranstransferase, EC 2.5.1.30
   all-trans-Hexaprenyl diphosphate + Isopentenyl diphosphate => all-trans-Heptaprenyl diphosphate + Diphosphate  (cytosol)
   Genes: (WP_002011823.1 or BCERE0007_RS07230) and BCERE0007_RS07220

15. all-trans-Heptaprenyltransferase, EC 2.5.1.90
   all-trans-Heptaprenyl diphosphate + Isopentenyl diphosphate => all-trans-Octaprenyl diphosphate + Diphosphate  (cytosol)

16. prenyl transferase, EC 2.5.1.30
   Farnesyl diphosphate + 4 Isopentenyl diphosphate => all-trans-Heptaprenyl diphosphate + 4 Diphosphate  (cytosol)

17. isopentenyl-diphosphateNAD(P)+ oxidoreductase, EC 1.17.1.2
   1-hydroxy-2-methyl-2-(E)-butenyl 4-diphosphate + H+ + NADPH => H2O + Isopentenyl diphosphate + NADP+  (cytosol)
   Genes: BCERE0007_RS19745 or WP_002015175.1

18. S-prenyl-L-cysteine:oxygen oxidoreductase
   H2O + O2 + Prenyl-L-cysteine => L-cysteine + Hydrogen peroxide + Prenal  (cytosol)
   Genes: WP_002012154.1

Subsystem: Terpenoid backbone biosynthesis